# Nicotinate and nicotinamide metabolism - Yersinia pseudotuberculosis IP 32953 (serotype 1)
KEGG pathway ypo00760
Organism: Yersinia pseudotuberculosis IP 32953 (serotype 1) (Prokaryotes > Bacteria > Enterobacteria > Yersinia)
Derived from the reference map by orthology, which does not show that the pathway is active here.
Class: Metabolism > Metabolism of cofactors and vitamins

[NAD biosynthesis, aspartate => quinolinate => NAD (module M00115, complete in this genome)]
1) L-Aspartate => Iminoaspartate. L-Aspartate + Oxygen <=> Iminoaspartate + Hydrogen peroxide (R00481, EC 1.4.3.16). Catalysed by L-aspartate oxidase: nadB (BZ17_3733).
2) Iminoaspartate => Quinolinate. Quinolinate + 2 H2O + Orthophosphate <=> Iminoaspartate + Glycerone phosphate (R04292, EC 2.5.1.72). Catalysed by quinolinate synthase: nadA (BZ17_1368).
3) Quinolinate => Nicotinate D-ribonucleotide. Nicotinate D-ribonucleotide + Diphosphate + CO2 <=> Quinolinate + 5-Phospho-alpha-D-ribose 1-diphosphate (R03348, EC 2.4.2.19). Catalysed by nicotinate-nucleotide pyrophosphorylase (carboxylating): nadC (BZ17_1847).
4) Nicotinate D-ribonucleotide <=> Deamino-NAD+. ATP + Nicotinate D-ribonucleotide <=> Diphosphate + Deamino-NAD+ (R03005, EC 2.7.7.1, 2.7.7.18). Catalysed by nicotinate-nucleotide adenylyltransferase: nadD (BZ17_1443); HTH-type transcriptional regulator, transcriptional repressor of NAD biosynthesis genes: nadR (BZ17_1971).
5) Deamino-NAD+ => NAD+. ATP + Deamino-NAD+ + L-Glutamine + H2O <=> AMP + Diphosphate + NAD+ + L-Glutamate (R00257, EC 6.3.5.1). Catalysed by NAD+ synthase (glutamine-hydrolysing): nadE (BZ17_3759).

[Further reactions]
* Succinate semialdehyde => Succinate. Succinate semialdehyde + NAD+ + H2O <=> Succinate + NADH + H+ (R00713, EC 1.2.1.16). Catalysed by succinate-semialdehyde dehydrogenase / glutarate-semialdehyde dehydrogenase: gabD (BZ17_1199), BZ17_3056.
* Succinate semialdehyde => Succinate. Succinate semialdehyde + NADP+ + H2O <=> Succinate + NADPH + H+ (R00714, EC 1.2.1.16, 1.2.1.79). Catalysed by succinate-semialdehyde dehydrogenase / glutarate-semialdehyde dehydrogenase: gabD, BZ17_3056.
* Nicotinate D-ribonucleotide <=> Nicotinate. Nicotinate D-ribonucleotide + Diphosphate + ADP + Orthophosphate <=> Nicotinate + 5-Phospho-alpha-D-ribose 1-diphosphate + ATP + H2O + H+ (R01724, EC 6.3.4.21). Catalysed by nicotinate phosphoribosyltransferase: pncB (BZ17_1080).
* Nicotinate D-ribonucleotide => Nicotinate D-ribonucleoside. Nicotinate D-ribonucleotide + H2O <=> Nicotinate D-ribonucleoside + Orthophosphate (R03346, EC 3.1.3.5). Catalysed by 5'-nucleotidase: BZ17_1421; 5'/3'-nucleotidase: surE (BZ17_1783); 5'-nucleotidase / UDP-sugar diphosphatase: BZ17_1530.
* Nicotinate D-ribonucleoside <=> Nicotinate. Nicotinate D-ribonucleoside + Orthophosphate <=> Nicotinate + alpha-D-Ribose 1-phosphate + H+ (R02295, EC 2.4.2.1). Catalysed by purine-nucleoside phosphorylase: xapA (BZ17_1326); purine-nucleoside phosphorylase: deoD (BZ17_1975).
* Deamino-NAD+ => Nicotinate D-ribonucleotide. Deamino-NAD+ + H2O <=> AMP + Nicotinate D-ribonucleotide (R03004, EC 3.6.1.22, 3.6.1.9). Catalysed by NAD+ diphosphatase: BZ17_2281; nucleoside triphosphate diphosphatase: mazG (BZ17_1803).
* NAD+ => Nicotinamide. NAD+ + H2O <=> Nicotinamide + ADP-ribose (R00102, EC 3.2.2.5). Catalysed by NAD(P)(+) glycohydrolase toxin Tse6: BZ17_2790.
* Nicotinamide => Nicotinate. Nicotinamide + H2O <=> Nicotinate + Ammonia (R01268, EC 3.5.1.19). Catalysed by nicotinamidase/pyrazinamidase: BZ17_378.
* NAD+ => Nicotinamide D-ribonucleotide. NAD+ + H2O <=> AMP + Nicotinamide D-ribonucleotide (R00103, EC 3.6.1.22, 3.6.1.9). Catalysed by NAD+ diphosphatase: BZ17_2281; nucleoside triphosphate diphosphatase: mazG.
* Nicotinamide D-ribonucleotide <=> NAD+. ATP + Nicotinamide D-ribonucleotide <=> Diphosphate + NAD+ (R00137, EC 2.7.7.1, 2.7.7.18). Catalysed by nicotinate-nucleotide adenylyltransferase: nadD; HTH-type transcriptional regulator, transcriptional repressor of NAD biosynthesis genes: nadR.
* NAD+ => NADP+. ATP + NAD+ <=> ADP + NADP+ (R00104, EC 2.7.1.23). Catalysed by NAD+ kinase: BZ17_1397.
* NAD+ <=> NADP+. NADPH + NAD+ <=> NADP+ + NADH (R00112, EC 1.6.1.1). Catalysed by NAD(P) transhydrogenase: BZ17_2476.
* NAD+ => Nicotinamide. NAD+ + Histone N6-acetyl-L-lysine + H2O <=> Nicotinamide + Histone-L-lysine + O-Acetyl-ADP-ribose + H+ (R10633, EC 2.3.1.286). Catalysed by NAD-dependent protein deacetylase/lipoamidase: BZ17_12.
* NAD+ => Nicotinamide. NAD+ + Protein N6-acetyl-L-lysine + H2O <=> Nicotinamide + Protein lysine + O-Acetyl-ADP-ribose + H+ (R10634, EC 2.3.1.286). Catalysed by NAD-dependent protein deacetylase/lipoamidase: BZ17_12.
* NAD+ <=> NADP+. NADPH + NAD+ + H+ <=> NADP+ + NADH + H+ (R13176, EC 7.1.1.1). Catalysed by proton-translocating NAD(P)+ transhydrogenase subunit alpha: pntA (BZ17_235); proton-translocating NAD(P)+ transhydrogenase subunit beta: pntB (BZ17_236).
* Nicotinamide D-ribonucleotide => Nicotinate D-ribonucleotide. Nicotinamide D-ribonucleotide + H2O <=> Nicotinate D-ribonucleotide + Ammonia (R02322, EC 3.5.1.42). Catalysed by nicotinamide-nucleotide amidase: ygaD (BZ17_1734).
* Nicotinamide D-ribonucleotide => Nicotinamide-beta-riboside. Nicotinamide D-ribonucleotide + H2O <=> Nicotinamide-beta-riboside + Orthophosphate (R02323, EC 3.1.3.5). Catalysed by 5'-nucleotidase: BZ17_1421; 5'/3'-nucleotidase: surE; 5'-nucleotidase / UDP-sugar diphosphatase: BZ17_1530.
* Nicotinamide-beta-riboside <=> Nicotinamide. Nicotinamide-beta-riboside + Orthophosphate <=> Nicotinamide + alpha-D-Ribose 1-phosphate (R02294, EC 2.4.2.1). Catalysed by purine-nucleoside phosphorylase: xapA; purine-nucleoside phosphorylase: deoD.
* Nicotinamide-beta-riboside => Nicotinamide D-ribonucleotide. ATP + Nicotinamide-beta-riboside <=> ADP + Nicotinamide D-ribonucleotide (R02324, EC 2.7.1.22). Catalysed by HTH-type transcriptional regulator, transcriptional repressor of NAD biosynthesis genes: nadR.

[Modules complete in this genome]
* NAD biosynthesis, aspartate => quinolinate => NAD (M00115)
